Pathway: Selenocompound metabolism - Vibrio parahaemolyticus O1:K33 CDC_K4557
KEGG pathway vpk00450
Organism: Vibrio parahaemolyticus O1:K33 CDC_K4557 (Prokaryotes > Bacteria > other Gammaproteobacteria > Vibrio)
Derived from the reference map by orthology, which does not show that the pathway is active here.
Class: Metabolism > Metabolism of other amino acids

Reactions
- Selenate => Adenylyl selenate. ATP + Selenate <=> Diphosphate + Adenylyl selenate (R04929, EC 2.7.7.4). Catalysed by sulfate adenylyltransferase subunit 1: cysN (M636_20280); sulfate adenylyltransferase subunit 2: M636_20285.
- L-Selenocysteine => L-Selenocystathionine. O-Phosphorylhomoserine + L-Selenocysteine <=> L-Selenocystathionine + Orthophosphate (R04944, EC 2.5.1.48). Catalysed by cystathionine gamma-synthase: M636_23640.
- L-Selenocystathionine => Selenohomocysteine. L-Selenocystathionine + H2O <=> Selenohomocysteine + Ammonia + Pyruvate (R04941, EC 4.4.1.13). Catalysed by cysteine-S-conjugate beta-lyase: M636_15880.
- Selenohomocysteine => L-Selenomethionine. Selenohomocysteine + 5-Methyltetrahydropteroyltri-L-glutamate <=> L-Selenomethionine + Tetrahydropteroyltri-L-glutamate (R09365, EC 2.1.1.13, 2.1.1.14). Catalysed by 5-methyltetrahydrofolate--homocysteine methyltransferase: metH (M636_08220); 5-methyltetrahydropteroyltriglutamate--homocysteine methyltransferase: M636_11955, M636_11875.
- L-Selenomethionine => Selenomethionyl-tRNA(Met). ATP + L-Selenomethionine + tRNA(Met) <=> AMP + Diphosphate + Selenomethionyl-tRNA(Met) (R04773, EC 6.1.1.10). Catalysed by methionyl-tRNA synthetase: metG (M636_11485).
- L-Selenocysteine => L-Selenocystathionine. O-Succinyl-L-homoserine + L-Selenocysteine <=> L-Selenocystathionine + Succinate (R04946, EC 2.5.1.48). Catalysed by cystathionine gamma-synthase: M636_23640.
- Selenite => Hydrogen selenide. Hydrogen selenide + 3 NADP+ + 3 H2O <=> Selenite + 3 NADPH + 5 H+ (R03596, EC 1.8.1.9). Catalysed by thioredoxin reductase (NADPH): M636_15550.
- Methylselenic acid => Methaneselenol. 2 NADPH + 2 H+ + Methylselenic acid <=> 2 NADP+ + 2 H2O + Methaneselenol (R09372, EC 1.8.1.9). Catalysed by thioredoxin reductase (NADPH): M636_15550.

Compounds on the reference map, across all species
Protein; L-Alanine; Hydrogen selenide; Dimethyl selenide; Selenophosphoric acid; L-Selenomethionine; Selenomethionyl-tRNA(Met); Selenite; Adenylyl selenate; L-Selenocysteine; Se-Methyl-L-selenocysteine; Se-Methylselenomethionine; gamma-Glutamyl-Se-methylselenocysteine; Selenate; Selenohomocysteine; L-Selenocystathionine; Methaneselenol; L-Seryl-tRNA(Sec); L-Selenocysteinyl-tRNA(Sec); O-Phosphoseryl-tRNA(Sec); Selenodiglutathione; Glutathioselenol; Trimethylselenonium; 1-Methylseleno-N-acetyl-D-galactosamine; Methylselenic acid; Methylselenopyruvate; Methylselenocysteine Se-oxide
